One subsystem of Path2Models BMID000000140540, a genome-scale metabolic model of Alkalilimnicola ehrlichei (strain MLHE-1): 29 reactions and 64 genes.
The model assigns no subsystems; reactions are grouped by the KEGG pathway of their KEGG reaction, so a group may be only a fragment of its pathway. Arrows are two-way because the pipeline did not curate directions.

- D-fructofuranose 1,6-bisphosphate(4-) ⇌ D-glyceraldehyde 3-phosphate + glycerone phosphate in the intracellular. D-fructose-1,6-bisphosphate D-glyceraldehyde-3-phosphate-lyase (glycerone-phosphate-forming) (EC 4.1.2.13), encoded by Mlg_2089 or Mlg_2844 or MetaCyc_GHAX_2136_MONOMER or MetaCyc_GHAX_2900_MONOMER.
- H2O + D-fructofuranose 1,6-bisphosphate(4-) ⇌ beta-D-fructofuranose 6-phosphate(2-) + phosphate in the intracellular. D-Fructose-1,6-bisphosphate 1-phosphohydrolase (EC 3.1.3.11), encoded by Mlg_2636 or MetaCyc_GHAX_2689_MONOMER.
- H(+) + D-fructofuranose 1,6-bisphosphate(4-) + ADP ⇌ ATP + beta-D-fructofuranose 6-phosphate(2-) in the intracellular. ATP:D-fructose-6-phosphate 1-phosphotransferase (EC 2.7.1.11), encoded by Mlg_2636.
- 2-oxoglutarate + O-phospho-L-serine ⇌ 3-phospho-hydroxypyruvate + L-glutamate in the intracellular. 3-Phosphoserine:2-oxoglutarate aminotransferase (EC 2.6.1.52), encoded by Mlg_0924 or MetaCyc_GHAX_953_MONOMER.
- H(+) + NADH(2-) + 3-phospho-hydroxypyruvate ⇌ 3-phospho-D-glycerate + NAD(+) in the intracellular. 3-Phospho-D-glycerate:NAD+ 2-oxidoreductase (EC 1.1.1.95), encoded by Mlg_0925 or MetaCyc_GHAX_954_MONOMER.
- 3-phospho-D-glycerate ⇌ 2-phospho-D-glycerate in the intracellular. 2-Phospho-D-glycerate 2,3-phosphomutase (EC 5.4.2.1, 5.4.2.4), encoded by Mlg_1323 or MetaCyc_GHAX_2873_MONOMER or MetaCyc_GHAX_1358_MONOMER.
- H2O + phosphoenolpyruvate ⇌ 2-phospho-D-glycerate in the intracellular. 2-phospho-D-glycerate hydro-lyase (phosphoenolpyruvate-forming) (EC 4.2.1.11), encoded by Mlg_1839 or MetaCyc_GHAX_1883_MONOMER.
- H(+) + 2-phospho-D-glycerate + ADP ⇌ D-glycerate + ATP in the intracellular. ATP:(R)-glycerate 2-phosphotransferase (EC 2.7.1.165, 2.7.1.31), encoded by MetaCyc_GHAX_1354_MONOMER.
- H(+) + NADH(2-) + 3-hydroxypyruvate ⇌ D-glycerate + NAD(+) in the intracellular. D-Glycerate:NAD+ 2-oxidoreductase (EC 1.1.1.26, 1.1.1.29, 1.1.1.79, 1.1.1.81), encoded by Mlg_1400 or Mlg_1319 or MetaCyc_GHAX_1438_MONOMER.
- H(+) + NADH(2-) + oxaloacetate ⇌ NAD(+) + (S)-malate in the intracellular. (S)-malate:NAD+ oxidoreductase (EC 1.1.1.299, 1.1.1.37, 1.1.1.38), encoded by Mlg_0487 or MetaCyc_GHAX_504_MONOMER.
- CoA + ATP + (S)-malate ⇌ (S)-malyl-CoA + ADP + phosphate in the intracellular. (S)-Malate:CoA ligase (ADP-forming) (EC 6.2.1.9), encoded by MetaCyc_GHAX_2600_MONOMER.
- acetyl-CoA(4-) + glyoxylate ⇌ (S)-malyl-CoA in the intracellular. (3S)-3-carboxy-3-hydroxypropanoyl-CoA glyoxylate-lyase (acetyl-CoA-forming) (EC 4.1.3.24), no gene assigned.
- formate + NAD(+) ⇌ NADH(2-) + CO(2) in the intracellular. Formate:NAD+ oxidoreductase (EC 1.2.1.2), encoded by Mlg_0635 or Mlg_1286 or Mlg_1287 or Mlg_1289 or Mlg_2425 or Mlg_2513 or MetaCyc_GHAX_2565_MONOMER or MetaCyc_GHAX_660_MONOMER or MetaCyc_GHAX_1318_MONOMER or MetaCyc_GHAX_1321_MONOMER or MetaCyc_GHAX_2477_MONOMER.
- H(+) + oxaloacetate + phosphate ⇌ CO(2) + H2O + phosphoenolpyruvate in the intracellular. phosphate:oxaloacetate carboxy-lyase (adding phosphate;phosphoenolpyruvate-forming) (EC 4.1.1.31), encoded by Mlg_0261 or Mlg_2591.
- H(+) + CO(2) + reduced ferredoxin + acetyl-CoA(4-) ⇌ CoA + oxidized ferredoxin + pyruvate in the intracellular. pyruvate:ferredoxin 2-oxidoreductase (CoA-acetylating) (EC 1.2.7.-, 1.2.7.1), encoded by Mlg_0269 or Mlg_0270 or Mlg_0271 or Mlg_1181 or Mlg_2595 or Mlg_2596 or Mlg_2607.
- H2O + pyruvate + ATP ⇌ 2 H(+) + AMP + phosphoenolpyruvate + phosphate in the intracellular. ATP:pyruvate,water phosphotransferase (EC 2.7.9.2), encoded by Mlg_1890 or Mlg_2843 or MetaCyc_GHAX_2169_MONOMER or MetaCyc_GHAX_1934_MONOMER.
- formate + NADP(+) ⇌ CO(2) + NADPH in the intracellular. formate:NADP+ oxidoreductase (EC 1.2.1.2, 1.2.1.43), encoded by Mlg_0635 or Mlg_1286 or Mlg_1287 or Mlg_1289 or Mlg_2425 or Mlg_2513 or MetaCyc_GHAX_2565_MONOMER.
- H(+) + NADH(2-) + formaldehyde ⇌ methanol + NAD(+) in the intracellular. methanol:NAD+ oxidoreductase (EC 1.1.1.244), encoded by Mlg_1522.
- hydrogen peroxide + formaldehyde ⇌ methanol + dioxygen in the intracellular. Methanol:oxygen oxidereductase (EC 1.1.3.13), encoded by Mlg_1522.
- 2 H(+) + 2 ferrocytochrome c + formaldehyde ⇌ methanol + 2 ferricytochrome c in the intracellular. methanol:ferricytochrome-c oxidoreductase (EC 1.1.2.7), encoded by Mlg_1522.
- H2O + O-phospho-L-serine ⇌ L-serine + phosphate in the intracellular. O-phospho-L-serine phosphohydrolase (EC 3.1.3.2, 3.1.3.26, 3.1.3.3, 3.1.3.8), encoded by Mlg_1629 or Mlg_2041 or MetaCyc_GHAX_2088_MONOMER.
- (6R)-5,10-methylenetetrahydrofolate + H2O + glycine ⇌ L-serine + (6S)-5,6,7,8-tetrahydrofolate in the intracellular. 5,10-Methylenetetrahydrofolate:glycine hydroxymethyltransferase (EC 2.1.2.1), encoded by Mlg_0373 or Mlg_2576 or MetaCyc_GHAX_380_MONOMER.
- H2O + glycine + 5,10-methylenetetrahydromethanopterin(3-) ⇌ L-serine + 5,6,7,8-tetrahydromethanopterin(3-) in the intracellular. 5,10-methylenetetrahydromethanopterin:glycine hydroxymethyltransferase (EC 2.1.2.-, 2.1.2.1), encoded by Mlg_0373.
- H(+) + acetyl-CoA(4-) + 5,6,7,8-tetrahydromethanopterin(3-) ⇌ CoA + 5-methyl-5,6,7,8-tetrahydromethanopterin + carbon monoxide(1+) in the intracellular. carbon monoxide dehydrogenase/acetyl-CoA synthase (CODH/ACS) (EC 1.2.7.4, 1.2.99.2, 2.1.1.245, 2.3.1.-, 2.3.1.169), encoded by Mlg_1562 or Mlg_1563 or Mlg_1564.
- L-serine + glyoxylate ⇌ glycine + 3-hydroxypyruvate in the intracellular. L-Serine:glyoxylate aminotransferase (EC 2.6.1.45), encoded by Mlg_0373.
- acetyl phosphate(2-) + ADP ⇌ acetate + ATP in the intracellular. ATP:acetate phosphotransferase (EC 2.7.2.1, 2.7.2.15), encoded by Mlg_2377 or MetaCyc_GHAX_2429_MONOMER.
- diphosphate(3-) + AMP + acetyl-CoA(4-) ⇌ CoA + acetate + ATP in the intracellular. Acetate:CoA ligase (AMP-forming) (EC 6.2.1.1), encoded by Mlg_0673 or Mlg_2597 or MetaCyc_GHAX_699_MONOMER or MetaCyc_GHAX_2155_MONOMER or MetaCyc_GHAX_2650_MONOMER.
- formaldehyde + glutathione ⇌ S-(hydroxymethyl)glutathione(1-) in the intracellular. S-(hydroxymethyl)glutathione synthase (EC 4.4.1.22), no gene assigned.
- CoA + acetyl phosphate(2-) ⇌ acetyl-CoA(4-) + phosphate in the intracellular. acetyl-CoA:phosphate acetyltransferase (EC 2.3.1.8), encoded by MetaCyc_GHAX_2430_MONOMER.

Genes: Mlg_2089, Mlg_2844, MetaCyc_GHAX_2136_MONOMER, MetaCyc_GHAX_2900_MONOMER, Mlg_1839, MetaCyc_GHAX_1883_MONOMER, Mlg_1323, MetaCyc_GHAX_2873_MONOMER, MetaCyc_GHAX_1358_MONOMER, Mlg_2636, MetaCyc_GHAX_2689_MONOMER, Mlg_0673, Mlg_2597, MetaCyc_GHAX_699_MONOMER, MetaCyc_GHAX_2155_MONOMER, MetaCyc_GHAX_2650_MONOMER, Mlg_0487, MetaCyc_GHAX_504_MONOMER, Mlg_0925, MetaCyc_GHAX_954_MONOMER, Mlg_1400, Mlg_1319, MetaCyc_GHAX_1438_MONOMER, Mlg_0924, MetaCyc_GHAX_953_MONOMER, Mlg_1629, Mlg_2041, MetaCyc_GHAX_2088_MONOMER, Mlg_0373, Mlg_2576, MetaCyc_GHAX_380_MONOMER, Mlg_2377, MetaCyc_GHAX_2429_MONOMER, Mlg_0261, Mlg_2591, Mlg_1890, Mlg_2843, MetaCyc_GHAX_2169_MONOMER, MetaCyc_GHAX_1934_MONOMER, Mlg_0635, Mlg_1286, Mlg_1287, Mlg_1289, Mlg_2425, Mlg_2513, MetaCyc_GHAX_2565_MONOMER, MetaCyc_GHAX_660_MONOMER, MetaCyc_GHAX_1318_MONOMER, MetaCyc_GHAX_1321_MONOMER, MetaCyc_GHAX_2477_MONOMER, Mlg_1562, Mlg_1563, Mlg_1564, Mlg_1522, Mlg_0269, Mlg_0270, Mlg_0271, Mlg_1181, Mlg_2595, Mlg_2596, Mlg_2607, MetaCyc_GHAX_1354_MONOMER, MetaCyc_GHAX_2600_MONOMER, MetaCyc_GHAX_2430_MONOMER

Subsystem: Methane metabolism